One subsystem of mutant_bioA (IdunBurgos/SteadierCom-Case-Studies), a genome-scale metabolic model of an organism or community that the file does not name: 6 reactions and 9 genes.
The model file names no subsystems; reactions are grouped by the subsystem or pathway that their identifiers have in BiGG, VMH, KEGG or MetaCyc, so a group may be only a fragment of its pathway.

1. Glutaminase, EC 6.3.5.2, 4.3.3.6, 6.3.5.5, 1.4.7.1, 6.3.5.4, 3.5.1.2, 6.3.4.2, 1.4.1.13, 3.5.1.38
   L-Glutamine + H2O → L-Glutamate + Ammonium  (periplasm)
   Genes: ansB

2. Glutaminase, EC 6.3.5.2, 4.3.3.6, 6.3.5.5, 1.4.7.1, 6.3.5.4, 3.5.1.2, 6.3.4.2, 1.4.1.13, 3.5.1.38
   L-Glutamine + H2O → L-Glutamate + Ammonium  (cytosol)
   Genes: glsA or glsB

3. Glutamate Decarboxylase, EC 4.1.1.15
   L-Glutamate + H+ → 4-Aminobutanoate + CO2  (cytosol)
   Genes: gadA or gadB

4. Glutamate dehydrogenase (NADP), EC 1.4.1.13, 1.4.1.3, 1.4.1.4
   L-Glutamate + H2O + NADP+ ⇌ 2-Oxoglutarate + H+ + NADPH + Ammonium  (cytosol)
   Genes: gdhA or (gltD and gltB)

5. Glutamate synthase (NADPH), EC 1.4.1.13
   2-Oxoglutarate + L-Glutamine + H+ + NADPH → 2 L-Glutamate + NADP+  (cytosol)
   Genes: gltD and gltB

6. Glutamine synthetase, EC 6.3.1.2
   ATP + L-Glutamate + Ammonium → ADP + L-Glutamine + H+ + Phosphate  (cytosol)
   Genes: glnA

Genes: glsA, glsB, gadA, gadB, ansB, gdhA, gltD, gltB, glnA

Subsystem: Glutamate metabolism